Pathway: Degradation of aromatic compounds - Riemerella anatipestifer ATCC 11845 = DSM 15868
KEGG pathway rai01220
Organism: Riemerella anatipestifer ATCC 11845 = DSM 15868 (Prokaryotes > Bacteria > Bacteroidota > Riemerella)
Genes are placed on KEGG's reference pathway by orthology. The organism may not use every step.
Class: Pathway map

[Reactions]
* 2-Hydroxy-6-ketononatrienedioate => 2-Hydroxy-2,4-pentadienoate. 2-Hydroxy-6-ketononatrienedioate + H2O <=> 2-Hydroxy-2,4-pentadienoate + Fumarate (R06789, EC 3.7.1.14). Catalysed by 2-hydroxy-6-oxonona-2,4-dienedioate hydrolase: RA0C_1311.
* Succinate + 2-Hydroxy-2,4-pentadienoate => 2-Hydroxy-6-oxonona-2,4-diene-1,9-dioate. 2-Hydroxy-2,4-pentadienoate + Succinate <=> 2-Hydroxy-6-oxonona-2,4-diene-1,9-dioate + H2O (R02603, EC 3.7.1.14). Catalysed by 2-hydroxy-6-oxonona-2,4-dienedioate hydrolase: RA0C_1311.
